Cell wall biosynthesis in Streptococcus sanguinis SK1087
Subsystem of AGORA2 Streptococcus sanguinis SK1087, a genome-scale metabolic model of Streptococcus sanguinis SK1087, version 2.01. It holds 62 reactions and 40 genes.

- CMP + 2 H+ + Plasmenylethanolamine <-> 1-Alkenyl-2-acylglycerol + CDP-ethanolamine(1-) in the cytosol. R07384, encoded by WP_002893527.1 or HMPREF9397_RS02325. MetaNetX MNXR17268.
- N-Acetyl-beta-D-mannosaminyl-1,4-N-acetyl-D- glucosaminyldiphosphoundecaprenol + 45 CDPglycerol <-> 45 CMP + 45 H+ + Prenol-45n teichoic acid in the cytosol. CDP-glycerol polyglycerophosphate glycerophosphotransferase, no gene assigned. MetaNetX MNXR28650.
- 45 D-alanine + 45 ATP + Prenol-45n teichoic acid -> 45 AMP + 45 H2O + 45 Diphosphate + Prenol-45n teichoic acid-alanine substituted in the cytosol. D-alanine-polyphosphoribitol ligase, encoded by HMPREF9397_RS02830 and (HMPREF9397_RS02835 or dltC [WP_002894204.1]) and HMPREF9397_RS02825 and HMPREF9397_RS02840. MetaNetX MNXR28649.
- Peptidoglycan polymer (n-1 subunits) + Prenol-45n teichoic acid-alanine substituted <-> glycerol teichoic acid (n=45), linked, D-ala substituted + Undecaprenyl phosphate in the cytosol. Teichoic acid D-alanine substituted export, no gene assigned. MetaNetX MNXR28654.
- UDP-N-acetyl-alpha-D-glucosamine(2-) + Undecaprenyl phosphate -> UMP + Undecaprenyl diphospho N-acetyl-glucosamine in the cytosol. UDP-N-acetylglucosamine:undecaprenylphosphate N-acetylglucosamine -1-phosphate transferase (EC 2.7.8.33), encoded by HMPREF9397_RS01935. MetaNetX MNXR81467.
- H2O + 30 UDP-N-acetyl-D-galactosamine(2-) + 30 UDPglucose <-> minor teichoic acid (acetylgalactosamine glucose phosphate, n=30) + 30 UDP + 30 UMP in the cytosol. Minor teichoic acid synthesis (n=30), no gene assigned. MetaNetX MNXR84311.
- UDP-N-acetylmuramoyl-L-alanyl-gamma-D-glutamyl-L-lysyl-D-alanyl-D-alanine + Undecaprenyl phosphate -> Undecaprenyl-diphospho-N-acetylmuramoyl-L-alanyl-gamma-D-glutamyl-L-lysyl-D-alanyl-D-alanine + UMP in the cytosol. phospho-N-acetylmuramoyl-pentapeptide-transferase (gamma-glutamate) (EC 2.7.8.13), encoded by WP_002893527.1 or HMPREF9397_RS02325. MetaNetX MNXR55822.
- Undecaprenyl-diphospho-N-acetylmuramoyl-L-alanyl-gamma-D-glutamyl-L-lysyl-D-alanyl-D-alanine + UDP-N-acetyl-alpha-D-glucosamine(2-) -> H+ + Undecaprenyl-diphospho-N-acetylmuramoyl-(N-acetylglucosamine)-L-alanyl-gamma-D-glutamyl-L-lysyl-D-alanyl-D-alanine + UDP in the cytosol. UDP-N-acetylglucosamine-N-acetylmuramyl-(pentapeptide)pyrophosphoryl-undecaprenol N-acetylglucosamine transferase (EC 2.4.1.227), encoded by WP_002919451.1 or HMPREF9397_RS05660. MetaNetX MNXR55984.
- ATP + Ammonium + Undecaprenyl-diphospho-N-acetylmuramoyl-(N-acetylglucosamine)-L-alanyl-gamma-D-glutamyl-L-lysyl-D-alanyl-D-alanine -> ADP + H+ + phosphate + Undecaprenyl-diphospho-N-acetylmuramoyl-(N-acetylglucosamine)-L-alanyl-D-isoglutaminyl-L-lysyl-D-alanyl-D-alanine in the cytosol. glutamine synthetase (uaaGgla) (EC 6.3.1.2), encoded by HMPREF9397_RS04025. MetaNetX MNXR83020.
- Undecaprenyl phosphate + UDP-N-acetylmuramoyl-L-alanyl-D-glutamyl-meso-2,6-diaminopimeloyl-D-alanyl-D-alanine -> Undecaprenyl-diphospho-N-acetylmuramoyl-L-alanyl-D-glutamyl-meso-2,6-diaminopimeloyl-D-alanyl-D-alanine + UMP in the cytosol. phospho-N-acetylmuramoyl-pentapeptide-transferase (meso-2,6-diaminopimelate) (EC 2.7.8.13), encoded by WP_002893527.1 or HMPREF9397_RS02325. MetaNetX MNXR4101.
- UDP-N-acetyl-alpha-D-glucosamine(2-) + Undecaprenyl-diphospho-N-acetylmuramoyl-L-alanyl-D-glutamyl-meso-2,6-diaminopimeloyl-D-alanyl-D-alanine -> H+ + Undecaprenyl-diphospho-N-acetylmuramoyl-(N-acetylglucosamine)-L-ala-D-glu-meso-2,6-diaminopimeloyl-D-ala-D-ala + UDP in the cytosol. UDP-N-acetylglucosamine-N-acetylmuramyl-(pentapeptide)pyrophosphoryl-undecaprenol N-acetylglucosamine transferase (EC 2.4.1.227), encoded by HMPREF9397_RS05660 or WP_002919451.1. MetaNetX MNXR55985.
- ATP + Ammonium + Undecaprenyl-diphospho-N-acetylmuramoyl-(N-acetylglucosamine)-L-ala-D-glu-meso-2,6-diaminopimeloyl-D-ala-D-ala -> ADP + H+ + phosphate + Undecaprenyl-diphospho-N-acetylmuramoyl-(N-acetylglucosamine)-L-alanyl-D-glutaminyl-meso-2,6-diaminopimeloyl-D-alanyl-D-alanine in the cytosol. glutamine synthetase (uaagmda) (EC 6.3.1.2), encoded by HMPREF9397_RS04025. MetaNetX MNXR83021.
- Peptidoglycan polymer (n-1 subunits) + H+ + Undecaprenyl-diphospho-N-acetylmuramoyl-(N-acetylglucosamine)-L-ala-D-glu-meso-2,6-diaminopimeloyl-D-ala-D-ala -> Peptidoglycan polymer (n subunits) + CO2 + Undecaprenyl diphosphate in the cytosol. Peptidoglycan subunit synthesis, encoded by HMPREF9397_RS00730 or HMPREF9397_RS03375 or HMPREF9397_RS02375. MetaNetX MNXR67415.
- H2O + Undecaprenyl diphosphate -> H+ + phosphate + Undecaprenyl phosphate in the cytosol. undecaprenyl-diphosphatase (EC 3.6.1.27), encoded by WP_002920157.1 or HMPREF9397_RS01925. MetaNetX MNXR55989.
- Peptidoglycan polymer (n-1 subunits) + Prenol-45n teichoic acid-glucose substituted <-> glycerol teichoic acid (n=45), linked, glucose substituted + Undecaprenyl phosphate in the cytosol. Teichoic acid glucose substituted export, no gene assigned. MetaNetX MNXR28653.
- Peptidoglycan polymer (n-1 subunits) + Prenol-45n teichoic acid <-> glycerol teichoic acid (n=45), linked, unsubstituted + Undecaprenyl phosphate in the cytosol. Teichoic acid unsubstituted export, no gene assigned. MetaNetX MNXR28652.
- Prenol-45n teichoic acid + 45 UDPglucose <-> 45 H+ + Prenol-45n teichoic acid-glucose substituted + 45 UDP in the cytosol. Polyglycerol-phosphate alpha-glucosyltransferase, no gene assigned. MetaNetX MNXR80491.
- Ethanolamine -> Acetaldehyde + Ammonium in the cytosol. Ethanolamine ammonia-lyase (EC 4.3.1.7), encoded by HMPREF9397_RS05060 or HMPREF9397_RS05065 or (HMPREF9397_RS00265 or WP_002911348.1). Rhea 15316; KEGG R00749; MetaNetX MNXR97968.
- Ethanolamine + phosphate -> (2-Aminoethyl)phosphonate + Hydrogen peroxide in the cytosol. Ethanolamine phosphorylase (EC 4.99.1.-), encoded by HMPREF9397_RS04835. MetaNetX MNXR15609.
- Acetyl-CoA + D-Glucosamine 1-phosphate -> N-Acetyl-D-glucosamine 1-phosphate + CoA + H+ in the cytosol. glucosamine-1-phosphate N-acetyltransferase (EC 2.3.1.157), encoded by 888824.3.191_5_4.peg. MetaNetX MNXR2417.
- ATP + Ammonium + Undecaprenyl-diphospho-N-acetylmuramoyl-(N-acetylglucosamine)-L-alanyl-D-glutamyl-L-lysyl-D-alanyl-D-alanine -> ADP + H+ + phosphate + Undecaprenyl-diphospho-N-acetylmuramoyl-(N-acetylglucosamine)-L-alanyl-D-glutaminyl-L-lysyl-D-alanyl-D-alanine in the cytosol. glutamine synthetase (uaaAgld) (EC 6.3.1.2), encoded by HMPREF9397_RS04025. MetaNetX MNXR83019.
- Glycerol 3-phosphate + fa6coa,Iso-C16:0 CoA Isohexadecanoyl-CoA <-> 1-hexadecanoyl-sn-glycerol 3-phosphate + CoA in the cytosol. Hexadecanoyl(palmitoyl)-glycerol-3-phosphate O-acyltransferase, encoded by WP_002918952.1 or (HMPREF9397_RS08245 and HMPREF9397_RS00175). MetaNetX MNXR80496.
- 1,2-Diisoheptadecanoyl-sn-glycerol + UDPglucose <-> H+ + Monoglucosyl-1,2 diisoheptadecanoylglycerol + UDP in the cytosol. isoheptadecanoyl-UDP-glucosyltransferase (monoglucosyl), no gene assigned. MetaNetX MNXR80528.
- Monoglucosyl-1,2 diisoheptadecanoylglycerol + UDPglucose <-> Diglucosyl-1,2 diisoheptadecanoylglycerol + H+ + UDP in the cytosol. isoheptadecanoyl-UDP-glucosyltransferase (diglucosyl), no gene assigned. MetaNetX MNXR80519.
- 24 CDPglycerol + Diglucosyl-1,2 diisoheptadecanoylglycerol <-> 24 CMP + 24 H+ + Isoheptadecanoyllipoteichoic acid (n=24), linked, unsubstituted in the cytosol. isoheptadecanoyl-lipoteichoic acid synthesis (n=24), linked, unsubstituted (EC 2.7.8.12), no gene assigned. MetaNetX MNXR28749.
- Isoheptadecanoyllipoteichoic acid (n=24), linked, unsubstituted + 24 UDPglucose <-> 24 H+ + Isoheptadecanoyllipoteichoic acid (n=24), linked, glucose substituted + 24 UDP in the cytosol. Isoheptadecanoyl-lipoteichoic acid synthesis n=24 linked glucose substituted, no gene assigned. MetaNetX MNXR80537.
- 24 D-alanine + 24 ATP + Isoheptadecanoyllipoteichoic acid (n=24), linked, unsubstituted -> 24 AMP + 24 H2O + Isoheptadecanoyllipoteichoic acid (n=24), linked, D-alanine substituted + 24 Diphosphate in the cytosol. Isoheptadecanoyl-lipoteichoic acid synthesis n=24 unlinked D-alanine substituted, encoded by HMPREF9397_RS02840. MetaNetX MNXR28776.
- Isoheptadecanoyllipoteichoic acid (n=24), linked, unsubstituted + 24 UDP-N-acetyl-alpha-D-glucosamine(2-) <-> 24 H+ + Isoheptadecanoyllipoteichoic acid (n=24), linked, N-acetyl-D-glucosamine + 24 UDP in the cytosol. isoheptadecanoyl-lipoteichoic acid synthesis (n=24), linked, N-acetylglucosamine substituted (EC 2.7.8.-), encoded by HMPREF9397_RS01935. MetaNetX MNXR67457.
- D-Glucosamine 1-phosphate <-> D-Glucosamine 6-phosphate in the cytosol. phosphoglucosamine mutase (EC 5.4.2.10), encoded by 888824.3.992_3.peg. MetaNetX MNXR4183.
- Glycerol 3-phosphate + Stearoyl-CoA (n-C18:0CoA) -> 1-octadecanoyl-sn-glycerol 3-phosphate + CoA in the cytosol. Stearoyl-glycerol-3-phosphate O-acyltransferase, encoded by WP_002918952.1 or (HMPREF9397_RS08245 and HMPREF9397_RS00175). MetaNetX MNXR92341.
- 1,2-Diacyl-sn-glycerol (dioctadecanoyl, n-C18:0) + UDPglucose -> H+ + Monoglucosyl-1,2 distearoylglycerol + UDP in the cytosol. Stearoyl-UDP-glucosyltransferase monoglucosyl, no gene assigned. MetaNetX MNXR94335.
- Monoglucosyl-1,2 distearoylglycerol + UDPglucose -> Diglucosyl-1,2 distearoylglycerol + H+ + UDP in the cytosol. Stearoyl-UDP-glucosyltransferase diglucosyl, no gene assigned. MetaNetX MNXR80518.
- 24 CDPglycerol + Diglucosyl-1,2 distearoylglycerol <-> 24 CMP + 24 H+ + Stearoyllipoteichoic acid (n=24), linked, unsubstituted in the cytosol. stearoyl-lipoteichoic acid synthesis (n=24), linked, unsubstituted (EC 2.7.8.12), no gene assigned. MetaNetX MNXR28748.
- Stearoyllipoteichoic acid (n=24), linked, unsubstituted + 24 UDPglucose <-> 24 H+ + Stearoyllipoteichoic acid (n=24), linked, glucose substituted + 24 UDP in the cytosol. Stearoyl-lipoteichoic acsd synthesis n=24 linked glucose substituted, no gene assigned. MetaNetX MNXR80536.
- 24 D-alanine + 24 ATP + Stearoyllipoteichoic acid (n=24), linked, unsubstituted -> 24 AMP + 24 H2O + 24 Diphosphate + Stearoyllipoteichoic acid (n=24), linked, D-alanine substituted in the cytosol. Stearoyl-lipoteichoic acid synthesis n=24 unlinked D-alanine substituted, encoded by HMPREF9397_RS02840. MetaNetX MNXR28775.
- Stearoyllipoteichoic acid (n=24), linked, unsubstituted + 24 UDP-N-acetyl-alpha-D-glucosamine(2-) <-> 24 H+ + Stearoyllipoteichoic acid (n=24), linked, N-acetyl-D-glucosamine + 24 UDP in the cytosol. stearoyl-lipoteichoic acid synthesis (n=24), linked, N-acetylglucosamine substituted (EC 2.7.8.-), encoded by HMPREF9397_RS01935. MetaNetX MNXR67456.
- Glycerol 3-phosphate + Tetradecanoyl-CoA (n-C14:0CoA) <-> 1-tetradecanoyl-sn-glycerol 3-phosphate + CoA in the cytosol. Tetradecanoyl-CoA(myristoyl)-glycerol-3-phosphate O-acyltransferase, encoded by WP_002918952.1 or (HMPREF9397_RS00175 and HMPREF9397_RS08245). MetaNetX MNXR28660.
- dTDP-4-dehydro-6-deoxy-alpha-D-glucose(2-) -> dTDP-4-dehydro-6-deoxy-L-mannose(2-) in the cytosol. DTDP-4-Dehydrorhamnose 3, 5-Epimerase (EC 5.1.3.13), encoded by WP_023916387.1 or HMPREF9397_RS09010. MetaNetX MNXR74752.
- 24 CDPglycerol + Diglucosyl-1,2 dianteisoheptadecanoylglycerol <-> Anteisoheptadecanoyllipoteichoic acid (n=24), linked, unsubstituted + 24 CMP + 24 H+ in the cytosol. anteisoheptadecanoyl-lipoteichoic acid synthesis (n=24), linked, unsubstituted (EC 2.7.8.12), no gene assigned. MetaNetX MNXR28750.
- Anteisoheptadecanoyllipoteichoic acid (n=24), linked, unsubstituted + 24 UDPglucose <-> Anteisoheptadecanoyllipoteichoic acid (n=24), linked, glucose substituted + 24 H+ + 24 UDP in the cytosol. Anteisoheptadecanoyl-lipoteichoic acid synthesis n=24 linked glucose substituted, no gene assigned. MetaNetX MNXR80538.
- Anteisoheptadecanoyllipoteichoic acid (n=24), linked, unsubstituted + 24 D-alanine + 24 ATP -> Anteisoheptadecanoyllipoteichoic acid (n=24), linked, D-alanine substituted + 24 AMP + 24 H2O + 24 Diphosphate in the cytosol. Anteisoheptadecanoyl-lipoteichoic acid synthesis n=24 unlinked D-alanine substituted, encoded by HMPREF9397_RS02840. MetaNetX MNXR28777.
- Anteisoheptadecanoyllipoteichoic acid (n=24), linked, unsubstituted + 24 UDP-N-acetyl-alpha-D-glucosamine(2-) <-> Anteisoheptadecanoyllipoteichoic acid (n=24), linked, N-acetyl-D-glucosamine + 24 H+ + 24 UDP in the cytosol. anteisoheptadecanoyl-lipoteichoic acid synthesis (n=24), linked, N-acetylglucosamine substituted (EC 2.7.8.-), encoded by HMPREF9397_RS01935. MetaNetX MNXR67458.
- 24 D-alanine + 24 ATP + Myristoyllipoteichoic acid (n=24), linked, unsubstituted -> 24 AMP + 24 H2O + Myristoyllipoteichoic acid (n=24), linked, D-alanine substituted + 24 Diphosphate in the cytosol. Myristoyl-lipoteichoic acid synthesis n=24 unlinked D-alanine substituted, encoded by HMPREF9397_RS02840. MetaNetX MNXR94336.
- 24 D-alanine + 24 ATP + Palmitoyllipoteichoic acid (n=24), linked, unsubstituted -> 24 AMP + 24 H2O + Palmitoyllipoteichoic acid (n=24), linked, D-alanine substituted + 24 Diphosphate in the cytosol. Palmitoyl-lipoteichoic acid synthesis n=24 unlinked D-alanine substituted, encoded by HMPREF9397_RS02840. MetaNetX MNXR28773.
- Anteisopentadecanoyllipoteichoic acid (n=24), linked, unsubstituted + 24 D-alanine + 24 ATP -> Anteisopentadecanoyllipoteichoic acid (n=24), linked, D-alanine substituted + 24 AMP + 24 H2O + 24 Diphosphate in the cytosol. Anteisopentadecanoyl-lipoteichoic acid synthesis n=24 unlinked D-alanine substituted, encoded by HMPREF9397_RS02840. MetaNetX MNXR80543.
- 24 D-alanine + 24 ATP + Isotetradecanoyllipoteichoic acid (n=24), linked, unsubstituted -> 24 AMP + 24 H2O + Isotetradecanoyllipoteichoic acid (n=24), linked, D-alanine substituted + 24 Diphosphate in the cytosol. Isotetradecanoyl-lipoteichoic acid synthesis n=24 unlinked D-alanine substituted, encoded by HMPREF9397_RS02840. MetaNetX MNXR28778.
- 24 D-alanine + 24 ATP + Isopentadecanoyllipoteichoic acid (n=24), linked, unsubstituted -> 24 AMP + 24 H2O + Isopentadecanoyllipoteichoic acid (n=24), linked, D-alanine substituted + 24 Diphosphate in the cytosol. Isopentadecanoyl-lipoteichoic acid synthesis n=24 unlinked D-alanine substituted, encoded by HMPREF9397_RS02840. MetaNetX MNXR28779.
- 24 D-alanine + 24 ATP + Isohexadecanoyllipoteichoic acid (n=24), linked, unsubstituted -> 24 AMP + 24 H2O + Isohexadecanoyllipoteichoic acid (n=24), linked, D-alanine substituted + 24 Diphosphate in the cytosol. Isohexadecanoyl-lipoteichoic acid synthesis n=24 unlinked D-alanine substituted, encoded by HMPREF9397_RS02840. MetaNetX MNXR28781.
- Myristoyllipoteichoic acid (n=24), linked, unsubstituted + 24 UDP-N-acetyl-alpha-D-glucosamine(2-) <-> 24 H+ + Myristoyllipoteichoic acid (n=24), linked, N-acetyl-D-glucosamine + 24 UDP in the cytosol. myristoyl-lipoteichoic acid synthesis (n=24), linked, N-acetylglucosamine substituted (EC 2.7.8.-), encoded by HMPREF9397_RS01935. MetaNetX MNXR67455.
- Palmitoyllipoteichoic acid (n=24), linked, unsubstituted + 24 UDP-N-acetyl-alpha-D-glucosamine(2-) <-> 24 H+ + Palmitoyllipoteichoic acid (n=24), linked, N-acetyl-D-glucosamine + 24 UDP in the cytosol. palmitoyl-lipoteichoic acid synthesis (n=24), linked, N-acetylglucosamine substituted (EC 2.7.8.-), encoded by HMPREF9397_RS01935. MetaNetX MNXR67454.
- Anteisopentadecanoyllipoteichoic acid (n=24), linked, unsubstituted + 24 UDP-N-acetyl-alpha-D-glucosamine(2-) <-> Anteisopentadecanoyllipoteichoic acid (n=24), linked, N-acetyl-D-glucosamine + 24 H+ + 24 UDP in the cytosol. anteisopentadecanoyl-lipoteichoic acid synthesis (n=24), linked, N-acetylglucosamine substituted (EC 2.7.8.-), encoded by HMPREF9397_RS01935. MetaNetX MNXR67461.
- Isotetradecanoyllipoteichoic acid (n=24), linked, unsubstituted + 24 UDP-N-acetyl-alpha-D-glucosamine(2-) <-> 24 H+ + Isotetradecanoyllipoteichoic acid (n=24), linked, N-acetyl-D-glucosamine + 24 UDP in the cytosol. isotetradecanoyl-lipoteichoic acid synthesis (n=24), linked, N-acetylglucosamine substituted (EC 2.7.8.-), encoded by HMPREF9397_RS01935. MetaNetX MNXR67459.
- Isopentadecanoyllipoteichoic acid (n=24), linked, unsubstituted + 24 UDP-N-acetyl-alpha-D-glucosamine(2-) <-> 24 H+ + Isopentadecanoyllipoteichoic acid (n=24), linked, N-acetyl-D-glucosamine + 24 UDP in the cytosol. isopentadecanoyl-lipoteichoic acid synthesis (n=24), linked, N-acetylglucosamine substituted (EC 2.7.8.-), encoded by HMPREF9397_RS01935. MetaNetX MNXR67460.
- Isohexadecanoyllipoteichoic acid (n=24), linked, unsubstituted + 24 UDP-N-acetyl-alpha-D-glucosamine(2-) <-> 24 H+ + Isohexadecanoyllipoteichoic acid (n=24), linked, N-acetyl-D-glucosamine + 24 UDP in the cytosol. isohexadecanoyl-lipoteichoic acid synthesis (n=24), linked, N-acetylglucosamine substituted (EC 2.7.8.-), encoded by HMPREF9397_RS01935. MetaNetX MNXR67462.
- H+ + NADPH + UDP-N-acetyl-3-O-(1-carboxyvinyl)-D-glucosamine -> NADP+ + UDP-N-acetylmuramate in the cytosol. UDP-N-acetylenolpyruvoylglucosamine reductase (EC 1.1.1.158), encoded by HMPREF9397_RS07435 or WP_032912970.1 or WP_002919118.1. MetaNetX MNXR55988.
- L-alanine + ATP + UDP-N-acetylmuramate -> ADP + H+ + phosphate + UDP-N-acetylmuramoyl-L-alanine in the cytosol. UDP-N-acetylmuramoyl-L-alanine synthetase (EC 6.3.2.8), encoded by HMPREF9397_RS10905. MetaNetX MNXR55986.
- ATP + D-Glutamate + UDP-N-acetylmuramoyl-L-alanine -> ADP + H+ + phosphate + UDP-N-acetylmuramoyl-L-alanyl-D-glutamate in the cytosol. UDP-N-acetylmuramoyl-L-alanyl-D-glutamate synthetase (EC 6.3.2.9), encoded by WP_032912981.1 or HMPREF9397_RS05655. MetaNetX MNXR5205.
- ATP + L-lysine + UDP-N-acetylmuramoyl-L-alanyl-D-glutamate <-> ADP + H+ + phosphate + UDP-N-acetylmuramoyl-L-alanyl-alpha-D-glutamyl-L-lysine in the cytosol. UDP-N-acetylmuramoyl-L-alanyl-D-glutamate:L-lysine ligase, encoded by WP_002920364.1 or HMPREF9397_RS00935.
- meso-2,6-Diaminoheptanedioate + ATP + UDP-N-acetylmuramoyl-L-alanyl-D-glutamate -> ADP + H+ + phosphate + UDP-N-acetylmuramoyl-L-alanyl-D-gamma-glutamyl-meso-2,6-diaminopimelate in the cytosol. UDP-N-acetylmuramoyl-L-alanyl-D-glutamyl-meso-2,6-diaminopimelate synthetase (EC 6.3.2.13), encoded by WP_002918505.1 or WP_002918521.1. MetaNetX MNXR5186.
- D-Alanyl-D-alanine + ATP + UDP-N-acetylmuramoyl-L-alanyl-D-gamma-glutamyl-meso-2,6-diaminopimelate -> ADP + H+ + phosphate + UDP-N-acetylmuramoyl-L-alanyl-D-glutamyl-meso-2,6-diaminopimeloyl-D-alanyl-D-alanine in the cytosol. UDP-N-acetylmuramoyl-L-alanyl-D-glutamyl-meso-2,6-diaminopimeloyl-D-alanyl-D-alanine synthetase (EC 6.3.2.15), no gene assigned. MetaNetX MNXR5251.
- Farnesyl diphosphate + 8 Isopentenyl diphosphate -> 8 Diphosphate + Undecaprenyl diphosphate in the cytosol. Undecaprenyl diphosphate synthase (EC 2.5.1.31), encoded by HMPREF9397_RS01355. MetaNetX MNXR55990.
- 2-Octaprenyl-6-methoxy-1,4-benzoquinone + S-Adenosyl-L-methionine -> 2-Octaprenyl-3-methyl-6-methoxy-1,4-benzoquinone + S-Adenosyl-L-homocysteine + H+ in the cytosol. URFGTT (EC 2.1.1.-), encoded by 888824.3.1453_13.peg. MetaNetX MNXR56039.

Genes: HMPREF9397_RS01935, HMPREF9397_RS02830, HMPREF9397_RS02835, dltC, HMPREF9397_RS02825, HMPREF9397_RS02840, WP_002920364.1, HMPREF9397_RS00935, WP_002893527.1, HMPREF9397_RS02325, HMPREF9397_RS05060, HMPREF9397_RS05065, HMPREF9397_RS00265, WP_002911348.1, HMPREF9397_RS04835, 888824.3.191_5_4.peg, HMPREF9397_RS04025, WP_002918952.1, HMPREF9397_RS08245, HMPREF9397_RS00175, HMPREF9397_RS00730, HMPREF9397_RS03375, HMPREF9397_RS02375, 888824.3.992_3.peg, WP_023916387.1, HMPREF9397_RS09010, WP_002918505.1, WP_002918521.1, WP_002919451.1, HMPREF9397_RS05660, WP_032912981.1, HMPREF9397_RS05655, HMPREF9397_RS10905, HMPREF9397_RS07435, WP_032912970.1, WP_002919118.1, WP_002920157.1, HMPREF9397_RS01925, HMPREF9397_RS01355, 888824.3.1453_13.peg